Rhodosporidium toruloides-GEM_v1.3.0 (ranaabarghout/kinGEMs): Thiamine metabolism
Organism: Rhodotorula toruloides NP11
15 reactions and 11 genes.
The model file names no subsystems; reactions are grouped by the subsystem or pathway that their identifiers have in BiGG, VMH, KEGG or MetaCyc, so a group may be only a fragment of its pathway.

- FMN + H2O → phosphate + riboflavin in the extracellular. acid phosphatase (secreted) (EC 3.1.3.2), encoded by RHTO_00655. Included by getModelFromHomology
- AMP + ATP → 2 ADP in the cytoplasm. adenylate kinase (EC 2.7.4.3), encoded by RHTO_03117 or RHTO_04701. Included by getModelFromHomology
- AMP + ATP → 2 ADP in the mitochondrion. adenylate kinase (EC 2.7.4.10), encoded by RHTO_02749. Included by getModelFromHomology
- AMP + GTP → ADP + GDP in the mitochondrion. adenylate kinase (GTP) (EC 2.7.4.10), encoded by RHTO_02749. Included by getModelFromHomology
- 7,8-dihydroneopterin 3'-triphosphate + 3 H2O → 7,8-dihydroneopterin + 2 H+ + 3 phosphate in the cytoplasm. alkaline phosphatase (dihydroneopterin) (EC 3.1.3.1, 3.1.3.54, 3.1.7.6), encoded by RHTO_04438. Included by getModelFromHomology
- 5-(2-hydroxyethyl)-4-methylthiazole + ATP → 4-methyl-5-(2-phosphonooxyethyl)thiazole + ADP + H+ in the cytoplasm. hydroxyethylthiazole kinase (EC 2.5.1.3, 2.7.1.50), encoded by RHTO_05129. Included by getModelFromHomology
- 4-amino-2-methyl-5-diphosphomethylpyrimidine + 4-methyl-5-(2-phosphonooxyethyl)thiazole + H+ → diphosphate + TMP in the cytoplasm. thiamine-phosphate diphosphorylase (EC 2.5.1.3, 2.7.1.50), encoded by RHTO_05129. Included by getModelFromHomology
- 2 H2O + TDP → H+ + 2 phosphate + thiamine in the extracellular. thiamin diphosphatase (EC 3.1.3.2), encoded by RHTO_07522. Identified from homology, manual curation
- H2O + TMP → phosphate + thiamine in the extracellular. thiamin phosphatase (EC 3.1.3.2), encoded by RHTO_07522. Identified from homology, manual curation
- ATP + thiamine → AMP + H+ + TDP in the cytoplasm. thiamine diphosphokinase (EC 2.7.6.2), encoded by RHTO_01938. Included by getModelFromHomology
- ATP + TDP → ADP + thiamine(1+) triphosphate(4-) in the cytoplasm. thiamine-diphosphate kinase (EC 2.7.6.2), encoded by RHTO_01938. Included by getModelFromHomology
- 5'-phosphoribosyl-5-aminoimidazole + 2 H+ → 4-amino-5-hydroxymethyl-2-methylpyrimidine + glycolaldehyde + phosphate in the cytoplasm. 4-amino-5-hydroxymethyl-2-methylpyrimidine synthetase, encoded by RHTO_04330. Included by getModelFromHomology
- 4-amino-5-hydroxymethyl-2-methylpyrimidine + ATP → 4-amino-2-methyl-5-phosphomethylpyrimidine + ADP + H+ in the cytoplasm. hydroxymethylpyrimidine kinase (ATP) (EC 2.7.1.49, 2.7.4.7), encoded by RHTO_03810. Included by getModelFromHomology
- 4-amino-2-methyl-5-phosphomethylpyrimidine + ATP → 4-amino-2-methyl-5-diphosphomethylpyrimidine + ADP in the cytoplasm. phosphomethylpyrimidine kinase (EC 2.7.1.49, 2.7.4.7), encoded by RHTO_03810. Included by getModelFromHomology
- L-glycine + NAD + Sulfur donor → 3 H2O + nicotinamide + ADP-5-ethyl-4-methylthiazole-2-carboxylate in the cytoplasm. Thiamine thiazole synthase (Thiazole biosynthetic enzyme), encoded by RHTO_05679. Included by getModelFromHomology